# De Novo Triacylglycerol Biosynthesis TG(18:1(11Z)/20:4(8Z,11Z,14Z,17Z)/20:1(11Z)) (SMP0154930)

Organism: Bos taurus
Category: Metabolite Pathway / Metabolic
Propagated by homology from SMP0022067

## Summary
A triglyceride (TG, triacylglycerol, TAG, or triacylglyceride) is an ester derived from glycerol and three fatty acids. Triglycerides are the main constituents of body fat in humans and other animals, as well as vegetable fat. They are also present in the blood to enable the bidirectional transference of adipose fat and blood glucose from the liver, and are a major component of human skin oils. (Wikipedia) De novo biosynthesis of triglycerides is also known as the phosphatidic acid pathway, and it is mainly associated with the liver and adipose tissue. All membrane-localized enzymes are coloured dark green in the image. First, dihydroxyacetone phosphate (or glycerone phosphate) from glycolysis is used by the cytosolic enzyme glycerol-3-phosphate dehydrogenase [NAD(+)] to synthesize sn-glycerol 3-phosphate. Second, the mitochondrial outer membrane enzyme glycerol-3-phosphate acyltransferase esterifies an acyl-group to the sn-1 position of sn-glycerol 3-phosphate to form 1-acyl-sn-glycerol 3-phosphate (lysophosphatidic acid or LPA). The next three steps are localized to the endoplasmic reticulum membrane. The enzyme 1-acyl-sn-glycerol-3-phosphate acyltransferase converts LPA into phosphatidic acid (1,2-diacyl-sn-glycerol 3-phosphate) by esterifying an acyl-group to the sn-2 position of the glycerol backbone. Next, magnesium-dependent phosphatidate phosphatase catalyzes the conversion of phosphatidic acid into diacylglycerol. Last, the enzyme diacylglycerol O-acyltransferase synthesizes triacylglycerol from diacylglycerol and a fatty acyl-CoA.

## Proteins
Glycerol-3-phosphate dehydrogenase [NAD(+)], cytoplasmic (GPD1, Q5EA88)

## Metabolites
cis-Vaccenoyl-CoA; Coenzyme A; DG(18:1(11Z)/20:4(8Z,11Z,14Z,17Z)/0:0); Dihydroxyacetone phosphate; Eicosatetraenoyl-CoA; Glycerol 3-phosphate; Gondoyl-CoA; Hydrogen Ion; LysoPA(18:1(11Z)/0:0); NAD; NADH; PA(18:1(11Z)/20:4(8Z,11Z,14Z,17Z)); Phosphate; TG(18:1(11Z)/20:4(8Z,11Z,14Z,17Z)/20:1(11Z)); Water

## Reactions among these elements
1. Dihydroxyacetone phosphate + NADH => Glycerol 3-phosphate + NAD; catalyst: Glycerol-3-phosphate dehydrogenase [NAD(+)], cytoplasmic (GPD1)
2. cis-Vaccenoyl-CoA + Glycerol 3-phosphate => Coenzyme A + LysoPA(18:1(11Z)/0:0); catalyst: Glycerol-3-phosphate acyltransferase (GNPAT), glycerol-3-phosphate acyltransferase
3. LysoPA(18:1(11Z)/0:0) + Eicosatetraenoyl-CoA => Coenzyme A + PA(18:1(11Z)/20:4(8Z,11Z,14Z,17Z)); catalyst: 1-Acyl-sn-glycerol-3-phosphate acyltransferase (AGPAT1)
4. PA(18:1(11Z)/20:4(8Z,11Z,14Z,17Z)) + Water => DG(18:1(11Z)/20:4(8Z,11Z,14Z,17Z)/0:0) + Phosphate; catalyst: Phosphatidate phosphatase
5. DG(18:1(11Z)/20:4(8Z,11Z,14Z,17Z)/0:0) + Gondoyl-CoA => TG(18:1(11Z)/20:4(8Z,11Z,14Z,17Z)/20:1(11Z)) + Coenzyme A; catalyst: Diacylglycerol O-acyltransferase

## References
PMID 16305752, PMID 16276094, PMID 11860120, PMID 19393038, PMID 11827942, PMID 12077321